DNA replication - Bacillus sp. BD59S
KEGG pathway babd03030
Organism: Bacillus sp. BD59S (Prokaryotes > Bacteria > Bacilli > Bacillus)
Projected from a reference pathway through KEGG orthologs, so not all of it need apply to this organism.
Only part of this genome's gene assignments is listed here.
Class: Genetic Information Processing > Replication and repair

A complex network of interacting proteins and enzymes is required for DNA replication. Generally, DNA replication follows a multistep enzymatic pathway. At the DNA replication fork, a DNA helicase (DnaB or MCM complex) precedes the DNA synthetic machinery and unwinds the duplex parental DNA in cooperation with the SSB or RPA. On the leading strand, replication occurs continuously in a 5 to 3 direction, whereas on the lagging strand, DNA replication occurs discontinuously by synthesis and joining of short Okazaki fragments. In prokaryotes, the leading strand replication apparatus consists of a DNA polymerase (pol III core), a sliding clamp (beta), and a clamp loader (gamma delta complex). The DNA primase (DnaG) is needed to form RNA primers. Normally, during replication of the lagging-strand DNA template, an RNA primer is removed either by an RNase H or by the 5 to 3 exonuclease activity of DNA pol I, and the DNA ligase joins the Okazaki fragments. In eukaryotes, three DNA polymerases (alpha, delta, and epsilon) have been identified. DNA primase forms a permanent complex with DNA polymerase alpha. PCNA and RFC function as a clamp and a clamp loader. FEN 1 and RNase H1 remove the RNA from the Okazaki fragments and DNA ligase I joins the DNA.

Genes:
  ligA (EKQ63_03425): DNA ligase (NAD+) [K01972; EC 6.5.1.2]
  dnaB (EKQ63_06365): replicative DNA helicase [K02314; EC 5.6.2.3]
  dnaB (EKQ63_28870): replicative DNA helicase [K02314; EC 5.6.2.3]
  dnaG (EKQ63_23020): DNA primase [K02316; EC 2.7.7.101]
  polA (EKQ63_24400): DNA polymerase I [K02335; EC 2.7.7.7]
  dnaE (EKQ63_24490): DNA polymerase III subunit alpha [K02337; EC 2.7.7.7]
  dnaN (EKQ63_14260): DNA polymerase III subunit beta [K02338; EC 2.7.7.7]
  dnaN (EKQ63_28980): DNA polymerase III subunit beta [K02338; EC 2.7.7.7]
  holB (EKQ63_01965): DNA polymerase III subunit delta' [K02341; EC 2.7.7.7]
  dnaX (EKQ63_01920): DNA polymerase III subunit gamma/tau [K02343; EC 2.7.7.7]
